Reactions with no subsystem in an organism or community that the file does not name
Subsystem of 2015_09_11_model (marichards/methanococcus), a genome-scale metabolic model of an organism or community that the file does not name. It holds 36 reactions and 27 genes.

- Tartrate -> H2O + Oxaloacetate in the cytosol. R-Tartrate hydro-lyase (EC 4.2.1.32, 4.2.1.81), encoded by mmp1548 or mmp0130. KEGG R00339.
- Acetyl-CoA + Oxaloacetate -> Pyruvate + Malonyl-CoA in the cytosol. Malonyl-CoA:pyruvate carboxyltransferase (EC 2.1.3.1), no gene assigned. KEGG R00353.
- 3 H + 2 NADPH + Palmitate + Malonyl-CoA -> CO2 + CoA + H2O + 2 NADP + Octadecanoate (n-C18:0) in the cytosol. fatty acid synthase (n-C18:0) (EC 2.3.1.85), no gene assigned.
- H + ATP + Octadecanoate (n-C18:0) + ACP -> PPi + AMP + Octadecanoyl-ACP in the cytosol. acyl-[acyl-carrier-protein] synthetase  (n-C18:0) (EC 6.2.1.20), no gene assigned.
- 7 CO2 + 8 H2O + 16 NADP + 7 ACP + Octadecanoyl-ACP -> 23 H + 16 NADPH + 7 Malonyl-acyl-carrierprotein- + Acetoacetyl-ACP in the cytosol. C180SN, no gene assigned.
- CO2 + CoA + Acetoacetyl-ACP -> H + Acetyl-CoA + Malonyl-acyl-carrierprotein- in the cytosol. beta-ketoacyl-ACP synthase (2) (EC 2.3.1.180), encoded by mmp1211.
- 17 H + Acetyl-CoA + 12 NADPH + 6 Malonyl-CoA -> 6 CO2 + 7 CoA + 5 H2O + 12 NADP + Myristic_acid in the cytosol. b-ketoacyl synthetase (n-C14:0) (EC 2.3.1.41), no gene assigned.
- 3 H + 2 NADPH + Myristic_acid + Malonyl-CoA -> CO2 + CoA + H2O + 2 NADP + Palmitate in the cytosol. fatty acid synthase (n-C16:0) (EC 2.3.1.85), no gene assigned.
- Acetyl-CoA + H2O + Pyruvate -> H + CoA + Citramalate in the cytosol. Citramalate_synthase (EC 2.3.3.-, 2.3.1.182), encoded by mmp1018. KEGG R07399.
- Citramalate <-> H2O + Citraconate in the cytosol. (R)-2-Methylmalate hydro-lyase (EC 4.2.1.35), encoded by mmp1149. KEGG R03896.
- 2 H + H2O + Citraconate <-> H2 + D-erythro-3-methylmalate in the cytosol. Isopropylmalate_isomerase, encoded by mmp1480. KEGG R03898.
- NAD + H2 + D-erythro-3-methylmalate <-> 2 H + CO2 + NADH + 2-Oxobutyrate in the cytosol. Methylmalate_dehydrogenase (EC 1.1.1.85), encoded by mmp0539. KEGG R00994.
- H + Pyruvate + 2-Oxobutyrate -> CO2 + 2-Aceto-2-hydroxybutanoate in the cytosol. 2-aceto-2-hydroxybutanoate synthase (EC 4.1.3.18), encoded by mmp0650 or mmp0651. KEGG R08648.
- H + NADPH + 2-Aceto-2-hydroxybutanoate <-> NADP + 2_3-Dihydroxy-3-methylvalerate in the cytosol. ketol-acid reductoisomerase (2-Acetolactate) (EC 1.1.1.86), encoded by mmp0654.
- 3 H + CO2 + Reducedferredoxin <-> H2O + Oxidizedferredoxin + 0.5 H2 + CO in the cytosol. Carbon monoxide dehydrogenase, encoded by mmp0979 and mmp0980 and mmp0981 and mmp0982 and mmp0983 and mmp0984 and mmp0985.
- CoA + 5-Methyl-H4MPT + 0.5 H2 + CO <-> H + Acetyl-CoA + H4MPT in the cytosol. Acetyl-CoA synthase (EC 6.2.1.1), encoded by mmp0979 and mmp0980 and mmp0981 and mmp0982 and mmp0983 and mmp0984 and mmp0985.
- H + NADPH + 7,8-Dihydromethanopterin <-> NADP + H4MPT in the cytosol. Dihydromethanopterin reductase (EC 1.5.1.47), no gene assigned. KEGG R03388.
- CO2 + Pyruvate + SHCHC -> H + 2-Oxoglutarate + Isochorismate in the cytosol. isochorismate:2-oxoglutarate:cyclodienyltransferase(decarboxylating, (EC 2.5.1.64, 4.1.1.71, 4.1.3.-), no gene assigned.
- 2-Oxoglutarate + dTDP-4-amino-4_6-dideoxy-D-glucose <-> L-Glutamate + dTDP-4-oxo-6-deoxy-D-glucose in the cytosol. dTDP-4-amino-4,6-dideoxy-D-glucose:2-oxoglutarate aminotransferase (EC 2.6.1.33), encoded by mmp0351. KEGG R02773.
- H + H2O + L-Glutamate + tetrahydrodipicolinate <-> 2-Oxoglutarate + LL-2_6-Diaminopimelate in the cytosol. LL-2,6-diaminoheptanedioate:2-Oxoglutarate aminotransferase (EC 4.2.1.-), encoded by mmp1527. KEGG R07951.
- H + NADPH + Oxaloacetate -> NADP + L-Malate in the cytosol. (S)-Malate:NADP+ oxidoreductase (EC 1.1.1.82), encoded by mmp0645. KEGG R00343.
- H + 2-isopropyl-3-oxosuccinate -> CO2 + 4MOP in the cytosol. 2-Oxo-4-methyl-3-carboxypentanoate decarboxylation, no gene assigned. KEGG R01652.
- 3 PPi + all-trans-Hexaprenyl_diphosphate -> 3 Isopentenyldiphosphate + Farnesyldiphosphate in the cytosol. Hexaprenyl-pyrophosphate-synthase (EC 2.5.1.83), no gene assigned.
- CoA + NAD + 3MOP -> CO2 + NADH + 2-Methylbutyryl-CoA in the cytosol. (S)-3-methyl-2-oxopentanoate:NAD+ 2-oxidoreductase (EC 1.2.1.25), encoded by mmp1259. KEGG R03171.
- ATP + UMP -> ADP + UDP in the cytosol. ATP:nucleoside-phosphate phosphotransferase (EC 2.7.4.4, 2.7.4.14, 2.7.4.22, 2.7.4.-), encoded by mmp0385. KEGG R00158.
- ribose-5-phosphate + HYXN -> H2O + IMP in the cytosol. 5'-Inosinate phosphoribohydrolase (EC 3.2.2.12), no gene assigned. KEGG R01128.
- 3 H2O + 2 NAD + 2_3-diketo5-methylthio-1-phosphopentane -> 5 H + Phosphate + Formate + 2 NADH + 4-methylthio_2-oxobutyrate in the cytosol. 2,3-diketo-5-methylthio-1-phosphopentane degradation reaction, no gene assigned.
- H2O + 1_4-Dihydroxy-2-naphthoyl-CoA -> H + CoA + 1-4-Dihydroxy-2-naphthoate in the cytosol. rxn05023 (EC 3.1.2.-), no gene assigned. KEGG R07262.
- 2 H + Reduced thioredoxin + Phosphate + Glycine -> Oxidized thioredoxin + H2O + NH3 + Acetylphosphate in the cytosol. acetyl-phosphate ammonia:thioredoxin disulfide (EC 1.21.4.2), no gene assigned. KEGG R07226.
- H2S + L-Serine -> H2O + L-Cysteine in the cytosol. L-Serine hydro-lyase (adding homocysteine) (EC 4.2.1.22), no gene assigned. KEGG R00891.
- Fumarate + CoM + HTP -> Succinate + CoM-S-S-CoB in the cytosol. Thiol:fumarate reductase, encoded by mmp1277 and mmp1067.
- NADP + Reduced_coenzyme_F420 <-> H + NADPH + Coenzyme_F420 in the cytosol. F420:NADP oxidoreductase, encoded by mmp1550.
- H2O + 2 NAD + UDP-N-acetyl-D-mannosamine <-> 3 H + 2 NADH + UDP-N-acetyl-D-mannosaminouronate in the cytosol. UDP-N-acetyl-D-mannosamine:NAD+ 1-oxidoreductase (EC 1.1.1.-), encoded by mmp0706. KEGG R03317.
- H2O + NAD + 2-Oxopropanal -> 2 H + NADH + Pyruvate in the cytosol. Pyruvaldehyde:NAD+ oxidoreductase (EC 1.2.1.22, 1.2.1.23), no gene assigned. KEGG R00203.
- H2O + NADP + 2-Oxopropanal -> 2 H + NADPH + Pyruvate in the cytosol. Pyruvaldehyde:NADP+ oxidoreductase (EC 1.2.1.49), no gene assigned. KEGG R00205.
- H + H2O + dCMP -> NH3 + dUMP in the cytosol. dCMP aminohydrolase (EC 3.5.4.12), encoded by mmp1426. KEGG R01663.